One subsystem of modelJoint_HS_ALL_c400 (opencobra/cobratoolbox), a genome-scale metabolic model of Bacteroides thetaiotaomicron VPI-5482: 6 reactions and 3 genes.

1. methionine adenosyltransferase
   HPatp + HPh2o + HPmet-L → HPamet + HPpi + HPppi  (cytosol)
   Genes: HP0197

2. Adenosylmethionine decarboxylase
   HPamet + HPh ⇌ HPametam + HPco2  (cytosol)

3. spermidine synthase
   HPametam + HPptrc → HP5mta + HPh + HPspmd  (cytosol)
   Genes: HP0832

4. arginine decarboxylase
   HParg-L + HPh → HPagm + HPco2  (cytosol)
   Genes: HP0422

5. agmatinase
   HPagm + HPh2o → HPptrc + HPurea  (cytosol)

6. spermine synthase
   HPametam + HPspmd → HP5mta + HPh + HPsprm  (cytosol)
   Genes: HP0832

Genes: HP0422, HP0197, HP0832

Subsystem: Spermidine Biosynthesis